One subsystem of 33033.16 (emmamglass/ProbioticsAndWomensHealth), a genome-scale metabolic model of Parvimonas micra: 19 reactions and 19 genes.
The model file names no subsystems; reactions are grouped by the subsystem or pathway that their identifiers have in BiGG, VMH, KEGG or MetaCyc, so a group may be only a fragment of its pathway.
Identifiers like pmic:NW74_00650 are KEGG genes, often of other species, which seem to stand in for this genome's matching genes.

reaction | equation | compartment | EC | gene rule | PMID
ALCOHOL-DEHYDROG-RXN | Ethanol + NAD <=> NADH + H+ + Acetaldehyde | cytosol | 1.1.1.1, 1.1.1.71 | pmic:NW74_00650 | -
Aldehyde Dehydrogenase, Putative (Aldh) | H2O + NAD + Acetaldehyde <=> NADH + Acetate + 2 H+ | cytosol | 1.2.1.3, 1.2.1.5 | pmic:NW74_01695 | -
Enzyme N6-(Dihydrolipoyl)Lysine:Nad+ Oxidoreductase; Dihydrolipoyl Dehydrogenase | Dihydrolipoamide-E + NAD <=> Enzyme N6-(lipoyl)lysine + NADH + H+ | cytosol | 1.8.1.4 | pmic:NW74_05165 or pmic:NW74_01935 | -
Phosphoglucomutase | Glucose-1-phosphate <=> D-glucose-6-phosphate | cytosol | 5.4.2.2, 5.4.2.5 | pmic:NW74_05100 or sll:SLITO_v1c08020 | -
Glucose-6-Phosphate Isomerase | D-glucose-6-phosphate <=> beta-D-Glucose 6-phosphate | cytosol | 5.1.3.15, 5.3.1.9 | pmic:NW74_01760 | -
Glucose-6-Phosphate Isomerase | beta-D-Glucose 6-phosphate <=> D-fructose-6-phosphate | cytosol | 5.3.1.9 | pmic:NW74_01760 | -
DIHYDLIPACETRANS-RXN | Acetyl-CoA + Dihydrolipoamide <=> CoA + S-Acetyldihydrolipoamide | cytosol | 2.3.1.12 | pmic:NW74_05170 | -
2-(alpha-Hydroxyethyl)thiamine diphosphate:lipoamide | Lipoamide + 2-Hydroxyethyl-ThPP <=> TPP + S-Acetyldihydrolipoamide | cytosol | 1.2.4.1 | pmic:NW74_05180 or pmic:NW74_05175 | -
pyruvate dehydrogenase E1 component alpha subunit | Pyruvate + TPP + H+ => 2-Hydroxyethyl-ThPP + CO2 | cytosol | 1.2.4.1, 2.2.1.6, 4.1.1.1 | pmic:NW74_05180 or pmic:NW74_05175 | -
RXN-6182 | 6-O-phosphonato-alpha-D-glucopyranose <=> 6-O-phosphonato-beta-D-fructofuranose | cytosol | 5.3.1.9 | pmic:NW74_01760 | -
6-phosphofructokinase | ATP + 6-O-phosphonato-beta-D-fructofuranose <=> 1,6-di-O-phosphonato-beta-D-fructofuranose + ADP + H+ | cytosol | 2.7.1.11 | pmic:NW74_04260 | -
D-fructose 1,6-diphosphatase | H2O + 1,6-di-O-phosphonato-beta-D-fructofuranose <=> Phosphate + 6-O-phosphonato-beta-D-fructofuranose | cytosol | 3.1.3.11 | pmic:NW74_07305 | -
1,6-Diphosphofructose aldolase | 1,6-di-O-phosphonato-beta-D-fructofuranose <=> Glycerone-phosphate + Glyceraldehyde3-phosphate | cytosol | 4.1.2.13 | pmic:NW74_07410 | -
Triosephosphate Isomerase | Glyceraldehyde3-phosphate <=> Glycerone-phosphate | cytosol | 5.3.1.1 | pmic:NW74_03505 | -
3-phosphoglyceraldehyde dehydrogenase | NAD + Phosphate + Glyceraldehyde3-phosphate <=> NADH + H+ + 1,3-Bisphospho-D-glycerate | cytosol | 1.2.1.12, 1.2.1.59 | pmic:NW74_03495 | -
3-PGK | 3-Phosphoglycerate + ATP <=> 1,3-Bisphospho-D-glycerate + ADP | cytosol | 2.7.2.3 | pmic:NW74_03500 | -
2-Phospho-D-glycerate 2,3-phosphomutase | 3-Phosphoglycerate <=> 2-Phospho-D-glycerate | cytosol | 5.4.2.1, 5.4.2.11, 5.4.2.12 | pmic:NW74_01390 | -
14-3-2-protein | 2-Phospho-D-glycerate <=> Phosphoenolpyruvate + H2O | cytosol | 4.2.1.11 | pmic:NW74_03510 | -
ATP:pyruvate 2-O-phosphotransferase | ADP + Phosphoenolpyruvate + H+ <=> ATP + Pyruvate | cytosol | 2.7.1.40 | pmic:NW74_04255 | -

Subsystem: Glycolysis / Gluconeogenesis